Glycosphingolipid biosynthesis-lacto and neolacto series in Homo sapiens
Subsystem of ecModel_batch (SysBioChalmers/EnzymeConstrained_humanModels), a genome-scale metabolic model of Homo sapiens. It holds 48 reactions and 15 genes.

1. (No1)
   LacCer pool [cytosol] + UDP-N-acetylglucosamine [cytosol] + 0.00029869 prot_Q9BYG0 [extracellular] => H+ [cytosol] + lc3Cer [cytosol] + UDP [cytosol]
   Genes: B3GNT5

2. (arm)
   lc3Cer + UDP-galactose => pmet_HMR_0875  (cytosol)
   Genes: B4GALT1 or B4GALT2 or B4GALT4 or B4GALT3

3. (No1)
   5.4616e-08 prot_P15291 [extracellular] + pmet_HMR_0875 [cytosol] => H+ [cytosol] + paragloboside [cytosol] + UDP [cytosol]
   Genes: B4GALT1

4. (No1)
   CMP-N-acetylneuraminate [cytosol] + paragloboside [cytosol] + 0.00047081 prot_Q9Y274 [extracellular] => CMP [cytosol] + H+ [cytosol] + sialyl-3-paragloboside [cytosol]
   Genes: ST3GAL6

5. (arm)
   GDP-L-fucose + sialyl-3-paragloboside => pmet_HMR_0878  (cytosol)
   Genes: FUT7 or FUT4

6. (No1)
   0.039683 prot_Q11130 [extracellular] + pmet_HMR_0878 [cytosol] => GDP [cytosol] + H+ [cytosol] + IV3NeuAc,III3Fuc-nLc4Cer [cytosol]
   Genes: FUT7

7. (No2)
   0.039683 prot_P22083 [extracellular] + pmet_HMR_0878 [cytosol] => GDP [cytosol] + H+ [cytosol] + IV3NeuAc,III3Fuc-nLc4Cer [cytosol]
   Genes: FUT4

8. (arm)
   paragloboside + UDP-N-acetylglucosamine => pmet_HMR_0889  (cytosol)
   Genes: B3GNT2 or B4GAT1 or B3GNT4

9. (No1)
   0.0015694 prot_Q9NY97 [extracellular] + pmet_HMR_0889 [cytosol] => H+ [cytosol] + nLc5Cer [cytosol] + UDP [cytosol]
   Genes: B3GNT2

10. (arm)
   nLc5Cer + UDP-galactose => pmet_HMR_0890  (cytosol)
   Genes: B4GALT1 or B4GALT2 or B4GALT4 or B4GALT3

11. (No1)
   5.4616e-08 prot_P15291 [extracellular] + pmet_HMR_0890 [cytosol] => H+ [cytosol] + nLc6Cer [cytosol] + UDP [cytosol]
   Genes: B4GALT1

12. (arm)
   nLc6Cer + UDP-N-acetylglucosamine => pmet_HMR_0891  (cytosol)
   Genes: B3GNT2 or B4GAT1 or B3GNT4

13. (No1)
   0.0015694 prot_Q9NY97 [extracellular] + pmet_HMR_0891 [cytosol] => H+ [cytosol] + nLc7Cer [cytosol] + UDP [cytosol]
   Genes: B3GNT2

14. (No1)
   nLc7Cer [cytosol] + UDP-galactose [cytosol] + 0.0015694 prot_Q9Y2A9 [extracellular] => H+ [cytosol] + nLc8Cer [cytosol] + UDP [cytosol]
   Genes: B3GNT3

15. (arm)
   GDP-L-fucose + nLc8Cer => pmet_HMR_0893  (cytosol)
   Genes: FUT5 or FUT4

16. (No1)
   3.4636e-05 prot_Q11128 [extracellular] + pmet_HMR_0893 [cytosol] => G00084 [cytosol] + GDP [cytosol]
   Genes: FUT5

17. (arm)
   G00084 + GDP-L-fucose => pmet_HMR_0894  (cytosol)
   Genes: FUT5 or FUT4

18. (No1)
   3.4636e-05 prot_Q11128 [extracellular] + pmet_HMR_0894 [cytosol] => G00085 [cytosol] + GDP [cytosol]
   Genes: FUT5

19. (arm)
   G00085 + GDP-L-fucose => pmet_HMR_0895  (cytosol)
   Genes: FUT5 or FUT4

20. (No1)
   3.4636e-05 prot_Q11128 [extracellular] + pmet_HMR_0895 [cytosol] => G00086 [cytosol] + GDP [cytosol]
   Genes: FUT5

21. (No2)
   0.039683 prot_P22083 [extracellular] + pmet_HMR_0895 [cytosol] => G00086 [cytosol] + GDP [cytosol]
   Genes: FUT4

22. (No2)
   0.039683 prot_P22083 [extracellular] + pmet_HMR_0894 [cytosol] => G00085 [cytosol] + GDP [cytosol]
   Genes: FUT4

23. (No2)
   0.039683 prot_P22083 [extracellular] + pmet_HMR_0893 [cytosol] => G00084 [cytosol] + GDP [cytosol]
   Genes: FUT4

24. (No2)
   0.00029869 prot_O43505 [extracellular] + pmet_HMR_0891 [cytosol] => H+ [cytosol] + nLc7Cer [cytosol] + UDP [cytosol]
   Genes: B4GAT1

25. (No3)
   0.0015694 prot_Q9C0J1 [extracellular] + pmet_HMR_0891 [cytosol] => H+ [cytosol] + nLc7Cer [cytosol] + UDP [cytosol]
   Genes: B3GNT4

26. (No1)
   GDP-L-fucose [cytosol] + nLc6Cer [cytosol] + 0.039683 prot_Q10981 [extracellular] => GDP [cytosol] + H+ [cytosol] + VI2Fuc-nLc6 [cytosol]
   Genes: FUT2

27. (arm)
   GDP-L-fucose + VI2Fuc-nLc6 => pmet_HMR_0899  (cytosol)
   Genes: FUT5 or FUT4

28. (No1)
   3.4636e-05 prot_Q11128 [extracellular] + pmet_HMR_0899 [cytosol] => G00081 [cytosol] + GDP [cytosol]
   Genes: FUT5

29. (arm)
   G00081 + GDP-L-fucose => pmet_HMR_0900  (cytosol)
   Genes: FUT5 or FUT4

30. (No1)
   3.4636e-05 prot_Q11128 [extracellular] + pmet_HMR_0900 [cytosol] => G00082 [cytosol] + GDP [cytosol]
   Genes: FUT5

31. (No2)
   0.039683 prot_P22083 [extracellular] + pmet_HMR_0900 [cytosol] => G00082 [cytosol] + GDP [cytosol]
   Genes: FUT4

32. (No2)
   0.039683 prot_P22083 [extracellular] + pmet_HMR_0899 [cytosol] => G00081 [cytosol] + GDP [cytosol]
   Genes: FUT4

33. (No1)
   nLc6Cer [cytosol] + UDP-N-acetylglucosamine [cytosol] + 0.003781 prot_Q8N0V5 [extracellular] => G00077 [cytosol] + H+ [cytosol] + UDP [cytosol]
   Genes: GCNT2

34. (arm)
   GDP-L-fucose + nLc6Cer => pmet_HMR_0911  (cytosol)
   Genes: FUT5 or FUT4

35. (No1)
   3.4636e-05 prot_Q11128 [extracellular] + pmet_HMR_0911 [cytosol] => GDP [cytosol] + H+ [cytosol] + III3Fuc-nLc6Cer [cytosol]
   Genes: FUT5

36. (No2)
   0.039683 prot_P22083 [extracellular] + pmet_HMR_0911 [cytosol] => GDP [cytosol] + H+ [cytosol] + III3Fuc-nLc6Cer [cytosol]
   Genes: FUT4

37. (No2)
   5.4616e-08 prot_O60909 [extracellular] + pmet_HMR_0890 [cytosol] => H+ [cytosol] + nLc6Cer [cytosol] + UDP [cytosol]
   Genes: B4GALT2

38. (No3)
   7.716e-05 prot_O60513 [extracellular] + pmet_HMR_0890 [cytosol] => H+ [cytosol] + nLc6Cer [cytosol] + UDP [cytosol]
   Genes: B4GALT4

39. (No4)
   5.4616e-08 prot_O60512 [extracellular] + pmet_HMR_0890 [cytosol] => H+ [cytosol] + nLc6Cer [cytosol] + UDP [cytosol]
   Genes: B4GALT3

40. (No2)
   pmet_HMR_0889 [cytosol] + 0.00029869 prot_O43505 [extracellular] => H+ [cytosol] + nLc5Cer [cytosol] + UDP [cytosol]
   Genes: B4GAT1

41. (No3)
   0.0015694 prot_Q9C0J1 [extracellular] + pmet_HMR_0889 [cytosol] => H+ [cytosol] + nLc5Cer [cytosol] + UDP [cytosol]
   Genes: B3GNT4

42. (No2)
   5.4616e-08 prot_O60909 [extracellular] + pmet_HMR_0875 [cytosol] => H+ [cytosol] + paragloboside [cytosol] + UDP [cytosol]
   Genes: B4GALT2

43. (No3)
   7.716e-05 prot_O60513 [extracellular] + pmet_HMR_0875 [cytosol] => H+ [cytosol] + paragloboside [cytosol] + UDP [cytosol]
   Genes: B4GALT4

44. (No4)
   5.4616e-08 prot_O60512 [extracellular] + pmet_HMR_0875 [cytosol] => H+ [cytosol] + paragloboside [cytosol] + UDP [cytosol]
   Genes: B4GALT3

45. UDP-Alpha-D-Galactose:Sphingosine 1-Beta-Galactosyltransferase, EC 2.4.1.23
   sphingosine + UDP-galactose => H+ + psychosine + UDP  (cytosol)

46. (reversible), EC 2.4.1.23
   H+ + psychosine + UDP => sphingosine + UDP-galactose  (cytosol)

47. (No1)
   G00040 [cytosol] + GDP [cytosol] + H+ [cytosol] + 3.4636e-05 prot_Q11128 [extracellular] => GDP-L-fucose [cytosol] + type I B glycolipid [cytosol]
   Genes: FUT5

48. (reversible) (No1)
   GDP-L-fucose [cytosol] + type I B glycolipid [cytosol] + 3.4636e-05 prot_Q11128 [extracellular] => G00040 [cytosol] + GDP [cytosol] + H+ [cytosol]
   Genes: FUT5